Phenylalanine metabolism - Paraburkholderia sp. PGU19
KEGG pathway papg00360
Organism: Paraburkholderia sp. PGU19 (Prokaryotes > Bacteria > Betaproteobacteria > Burkholderiales)
Projected from a reference pathway through KEGG orthologs, so not all of it need apply to this organism.
Only part of this genome's gene assignments is listed here.
Class: Metabolism > Amino acid metabolism

[Reactions]
* trans-2,3-Dihydroxycinnamate => 2-Hydroxy-6-ketononatrienedioate. trans-2,3-Dihydroxycinnamate + Oxygen <=> 2-Hydroxy-6-ketononatrienedioate (R06788, EC 1.13.11.16). Catalysed by 2,3-dihydroxyphenylpropionate 1,2-dioxygenase: mhpB (PPGU19_096620).
* 4-Hydroxy-2-oxopentanoate => Acetaldehyde. Acetaldehyde + Pyruvate <=> 4-Hydroxy-2-oxopentanoate (R00750, EC 4.1.3.39). Catalysed by 4-hydroxy 2-oxovalerate aldolase: mhpE (PPGU19_096650).
* Acetaldehyde <=> Acetyl-CoA. Acetaldehyde + CoA + NAD+ <=> Acetyl-CoA + NADH + H+ (R00228, EC 1.2.1.10). Catalysed by acetaldehyde dehydrogenase: mhpF (PPGU19_096640).
* Phenylacetic acid => Phenylacetyl-CoA. ATP + Phenylacetic acid + CoA <=> AMP + Diphosphate + Phenylacetyl-CoA (R02539, EC 6.2.1.30). Catalysed by phenylacetate-CoA ligase: paaA_1 (PPGU19_030660).
* Phenylacetyl-CoA => 2-(1,2-Epoxy-1,2-dihydrophenyl)acetyl-CoA. Phenylacetyl-CoA + Oxygen + NADPH + H+ <=> 2-(1,2-Epoxy-1,2-dihydrophenyl)acetyl-CoA + H2O + NADP+ (R09838, EC 1.14.13.149). Catalysed by ring-1,2-phenylacetyl-CoA epoxidase subunit PaaD: paaD (PPGU19_032380).
* 3-(2,3-Dihydroxyphenyl)propanoate => 2-Hydroxy-6-oxonona-2,4-diene-1,9-dioate. 3-(2,3-Dihydroxyphenyl)propanoate + Oxygen <=> 2-Hydroxy-6-oxonona-2,4-diene-1,9-dioate (R04376, EC 1.13.11.16). Catalysed by 2,3-dihydroxyphenylpropionate 1,2-dioxygenase: mhpB.
* Phenylpyruvate <=> L-Phenylalanine. L-Phenylalanine + 2-Oxoglutarate <=> Phenylpyruvate + L-Glutamate (R00694, EC 2.6.1.9). Catalysed by histidinol-phosphate aminotransferase: hisC1 (PPGU19_003260), hisC2_1 (PPGU19_008950), hisC2_2 (PPGU19_031350).
* L-Phenylalanine => 2-Phenylacetamide. L-Phenylalanine + Oxygen <=> 2-Phenylacetamide + CO2 (R00698, EC 1.11.1.21). Catalysed by catalase-peroxidase: katG (PPGU19_074450).
